One subsystem of Lactobacillus plantarum strain E2C5 (Tjmoutinho/Lactobacillus), a genome-scale metabolic model of Lactiplantibacillus plantarum: 7 reactions and 4 genes.
The model file names no subsystems; reactions are grouped by the subsystem or pathway that their identifiers have in BiGG, VMH, KEGG or MetaCyc, so a group may be only a fragment of its pathway.

reaction | equation | compartment | EC | gene rule | PMID
N6-Acetyl-LL-2,6-diaminoheptanedioate amidohydrolase | H2O + N-acetyl-LL-2,6-diaminopimelate <-> Acetate + LL-2,6-Diaminopimelate | cytosol | 3.5.1.47 | 1590_._194_._peg_._3165 | -
LL-2,6-Diaminoheptanedioate 2-epimerase | LL-2,6-Diaminopimelate <-> meso-2,6-Diaminopimelate | cytosol | 5.1.1.7 | 1590_._194_._peg_._3673 | -
meso-2,6-diaminoheptanedioate carboxy-lyase (L-lysine-forming) | H+ + meso-2,6-Diaminopimelate <-> CO2 + L-Lysine | cytosol | 4.1.1.20 | 1590_._194_._peg_._3072 | -
UDP-N-acetylmuramoyl-L-alanyl-D-glutamate:(L)-meso-2,6-diaminoheptanedioate gamma-ligase (ADP-forming) | ATP + meso-2,6-Diaminopimelate + UDP-N-acetylmuramoyl-L-alanyl-D-glutamate -> ADP + Phosphate + H+ + UDP-N-acetylmuramoyl-L-alanyl-D-gamma-glutamyl-meso-2-6-diaminopimelate | cytosol | 6.3.2.13 | - | -
UDP-N-acetylmuramoyl-L-alanyl-D-glutamyl-meso-2,6-diaminoheptanedioate:D-alanyl-D-alanine ligase(ADP-forming) | ATP + Ala-Ala + UDP-N-acetylmuramoyl-L-alanyl-D-gamma-glutamyl-meso-2-6-diaminopimelate -> ADP + Phosphate + H+ + UDP-N-acetylmuramoyl-L-alanyl-D-glutamyl-6-carboxy-L-lysyl-D-alanyl- D-alanine | cytosol | 6.3.2.10, 6.3.2.15 | - | -
rxn03012 | L-2-Amino-6-oxopimelate -> H2O + H+ + tetrahydrodipicolinate | cytosol | 3.5.99.- | - | -
Acetyl-CoA:L-2,3,4,5-tetrahydrodipicolinate N2-acetyltransferase | H2O + Acetyl-CoA + tetrahydrodipicolinate <-> CoA + L-2-Acetamido-6-oxopimelate | cytosol | 2.3.1.89 | 1590_._194_._peg_._3166 | -

Subsystem: Lysine biosynthesis